523796.83 (emmamglass/PATHGENN): Benzoate degradation
Organism: Staphylococcus aureus subsp. aureus ST398
8 reactions and 10 genes.
The model file names no subsystems; reactions are grouped by the subsystem or pathway that their identifiers have in BiGG, VMH, KEGG or MetaCyc, so a group may be only a fragment of its pathway.
Gene identifiers with a prefix, such as psin:CAK95_14285, appear to be sequence matches in KEGG and can belong to other species.

reaction | equation | compartment | EC | gene rule | PMID
2,3-Dihydroxybenzoate carboxy-lyase | 2,3-Dihydroxybenzoate + H+ → Catechol + CO2 | cytosol | 4.1.1.46 | psin:CAK95_14285 | -
Catechol:oxygen 2,3-oxidoreductase(decyclizing) | O2 + Catechol → 2-Hydroxymuconic semialdehyde + H+ | cytosol | 1.13.11.2 | sud:ST398NM01_2574 or sud:ST398NM01_1192 | -
4-Carboxymethylbut-3-en-4-olide enol-lactonohydrolase | 3-oxoadipate-enol-lactone + H2O ⇌ 3-Oxoadipate + H+ | cytosol | 3.1.1.24 | sscu:CEP64_11260 or pyg:AWM70_15485 or pgq:FK545_10920 | -
3-hydroxypimeloyl-CoA:NAD+ oxidoreductase | 3-Hydroxypimelyl-CoA + NAD ⇌ 3-Ketopimelyl-CoA + NADH + H+ | cytosol | 1.1.1.259 | sud:ST398NM01_0242 | -
dicarboxylate 3oxoacyl-coa thiolase (c7:0) | CoA + 3-Ketopimelyl-CoA ⇌ Acetyl-CoA + Glutaryl-CoA | cytosol | 2.3.1.- | sug:SAPIG0241 | -
2,3-dihydroxybenzenesulfonate 2,3-dioxygenase | 3-Sulfocatechol + H2O + O2 → 2-Hydroxymuconate + 2 H+ + Sulfite | cytosol | 1.13.11.2 | sud:ST398NM01_2574 or sud:ST398NM01_1192 | -
4-oxalocrotonate tautomerase | 2-Hydroxymuconate ⇌ 4-Oxalocrotonate | cytosol | 5.3.2.-, 5.3.2.6 | sau:SAS044 | -
2-Hydroxy-4-oxobutane-1,2,4-tricarboxylate 2,3-hydro-lyase | 4-Carboxy-4-hydroxy-2-oxoadipate ⇌ 4-Oxalomesaconate + H2O | cytosol | 4.2.1.83 | mse:Msed_1056 | -

Genes: psin:CAK95_14285, sscu:CEP64_11260, pyg:AWM70_15485, pgq:FK545_10920, sud:ST398NM01_0242, sud:ST398NM01_2574, sud:ST398NM01_1192, sug:SAPIG0241, sau:SAS044, mse:Msed_1056